Organism: Mitsuokella jalaludinii
Category: Metabolite Pathway / Metabolic
Propagated by homology from SMP0653532

## Summary
The metabolism of 1-Acyl-sn-glycero-3-phosphoethanolamine compounds represents a tightly coordinated sequence of biosynthetic and degradative processes that connect lipid metabolism with central carbon pathways such as glycolysis. The pathway typically begins with the formation of glycerol 3-phosphate, generated through the NADPH-dependent reduction of dihydroxyacetone phosphate (DHAP) by glycerol-3-phosphate dehydrogenase, linking the lipid pathway to glycolytic intermediates. This glycerol 3-phosphate then serves as a foundational scaffold for phospholipid biosynthesis. In the first acylation step, glycerol-3-phosphate acyltransferase transfers an acyl group from a corresponding acyl-CoA (such as lauroyl-, myristoyl-, or palmitoyl-CoA) to the sn-1 position, producing a lysophosphatidic acid (LysoPA) species. A second acyl chain, typically unsaturated, is added at the sn-2 position by 1-acylglycerol-3-phosphate O-acyltransferase, forming a fully acylated phosphatidic acid (PA). This PA is then activated by CDP-diglyceride synthetase using cytidine triphosphate (CTP) to yield CDP-diacylglycerol (CDP-DG), a key intermediate in the biosynthesis of phospholipids. Through the action of phosphatidylserine synthase, L-serine is incorporated to form phosphatidylserine (PS), which is subsequently decarboxylated by phosphatidylserine decarboxylase to produce phosphatidylethanolamine (PE). This PE can then undergo N-acylation of its ethanolamine headgroup, catalyzed by phospholipase A1, which transfers an additional acyl group (often saturated) from an acyl-CoA to form 1-Acyl-sn-glycero-3-phosphoethanolamine (N-acyl-PE). At this point, the N-acyl-PE molecule may function as a membrane-associated signaling or structural lipid. However, it can also be routed back into central metabolism. Glycerophosphoryl diester phosphodiesterase hydrolyzes the compound to yield 1-acyl-sn-glycerol 3-phosphate, ethanolamine, and a proton. The liberated ethanolamine is further catabolized by ethanolamine ammonia-lyase, which converts it into acetaldehyde and ammonia. Acetaldehyde is then oxidized by acetaldehyde dehydrogenase in the presence of NAD⁺ and Coenzyme A to form acetyl-CoA, a core metabolic intermediate that feeds directly into the TCA cycle or glycolysis via the acetyl-CoA.

Pathway: 2-Acyl-sn-glycero-3-phosphoglycerol (N-C14:0) metabolism (SMP0701329)